# Cardiolipin Biosynthesis CL(8:0/19:0/a-21:0/i-22:0) (SMP0327800)

Organism: Mus musculus
Category: Metabolite Pathway / Metabolic

## Summary
Cardiolipin (CL) is an important component of the inner mitochondrial membrane where it constitutes about 20% of the total lipid composition. It is essential for the optimal function of numerous enzymes that are involved in mitochondrial energy metabolism (Wikipedia). Cardiolipin biosynthesis occurs mainly in the mitochondria, but there also exists an alternative synthesis route for CDP-diacylglycerol that takes place in the endoplasmic reticulum. This second route may supplement this pathway. All membrane-localized enzymes are coloured dark green in the image. First, dihydroxyacetone phosphate (or glycerone phosphate) from glycolysis is used by the cytosolic enzyme glycerol-3-phosphate dehydrogenase [NAD(+)] to synthesize sn-glycerol 3-phosphate. Second, the mitochondrial outer membrane enzyme glycerol-3-phosphate acyltransferase esterifies an acyl-group to the sn-1 position of sn-glycerol 3-phosphate to form 1-acyl-sn-glycerol 3-phosphate (lysophosphatidic acid or LPA). Third, the enzyme 1-acyl-sn-glycerol-3-phosphate acyltransferase converts LPA into phosphatidic acid (PA or 1,2-diacyl-sn-glycerol 3-phosphate) by esterifying an acyl-group to the sn-2 position of the glycerol backbone. PA is then transferred to the inner mitochondrial membrane to continue cardiolipin synthesis. Fourth, magnesium-dependent phosphatidate cytidylyltransferase catalyzes the conversion of PA into CDP-diacylglycerol. Fifth, CDP-diacylglycerol--glycerol-3-phosphate 3-phosphatidyltransferase synthesizes phosphatidylglycerophosphate (PGP). Sixth, phosphatidylglycerophosphatase and protein-tyrosine phosphatase dephosphorylates PGP to form phosphatidylglycerol (PG). Last, cardiolipin synthase catalyzes the synthesis of cardiolipin by transferring a phosphatidyl group from a second CDP-diacylglycerol to PG. It requires a divalent metal cation cofactor.

## References
PMID 3027100, PMID 3755721, PMID 3015943, PMID 1721057, PMID 16682971, PMID 16141072